Cardiolipin Biosynthesis CL(12:0/14:1(11Z)/15:1(11Z)/25:0) (PW006401)

Organism: Saccharomyces cerevisiae S288C
Source: YMDB

Reactions of these enzymes among the pathway's metabolites:
1. PA(12:0/14:1(11Z)) + Hydrogen Ion + Cytidine triphosphate => Pyrophosphate + CDP-DG(12:0/14:1(11Z)); enzyme: Phosphatidate cytidylyltransferase (CDS1), Phosphatidate cytidylyltransferase, mitochondrial (TAM41)
2. CDP-DG(12:0/14:1(11Z)) + Glycerol 3-phosphate => PGP(16:0/16:0) + Hydrogen Ion + Cytidine monophosphate; enzyme: CDP-diacylglycerol--glycerol-3-phosphate 3-phosphatidyltransferase (PGS1)
3. PGP(16:0/16:0) + water => phosphate + PG(16:0/16:0); enzyme: Phosphatidylglycerophosphatase GEP4, mitochondrial (GEP4)
4. PG(16:0/16:0) + CDP-DG(15:1(11Z)/25:0) => Cytidine monophosphate + Hydrogen Ion + CL(12:0/14:1(11Z)/15:1(11Z)/25:0); enzyme: Cardiolipin synthase (CRD1)
5. CL(12:0/14:1(11Z)/15:1(11Z)/25:0) => 1-MLCL(0:0/16:0/16:0/16:0); enzyme: Cld1p (N1P9W4)
6. 2-MLCL(16:0/16:0/16:0/0:0) => CL(12:0/14:1(11Z)/15:1(11Z)/25:0); enzyme: Taz1p (N1NWI7)

Proteins:
Probable 1-acyl-sn-glycerol-3-phosphate acyltransferase (SLC1, YDL052C, P33333); Glycerol-3-phosphate O-acyltransferase 1 (GPT1, YBL011W, P32784); Glycerol-3-phosphate O-acyltransferase 2 (GPT2, YKR067W, P36148); Lysophospholipid acyltransferase (ALE1, YOR175C, Q08548); CDP-diacylglycerol--glycerol-3-phosphate 3-phosphatidyltransferase (PGS1, YCL004W, P25578); Phosphatidate cytidylyltransferase (CDS1, YBR029C, P38221); Cardiolipin synthase (CRD1, YDL142C, Q07560); Lipase 5 (TGL5, YOR081C, Q12043); Lipase 4 (TGL4, YKR089C, P36165); Phosphatidylglycerophosphatase GEP4, mitochondrial (GEP4, YHR100C, P38812); Taz1p (N1NWI7); Cld1p (N1P9W4); Mitochondrial distribution and morphology protein 35 (MDM35, YKL053C-A, O60200); Mitochondrial distribution and morphology protein 10 (MDM10, YAL010C, P18409); Maintenance of mitochondrial morphology protein 1 (MMM1, YLL006W, P41800); Mitochondrial distribution and morphology protein 34 (MDM34, YGL219C, P53083); Phosphatidate cytidylyltransferase, mitochondrial (TAM41, YGR046W, P53230); Protein UPS1, mitochondrial (UPS1, YLR193C, Q05776); Lysophosphatidic acid:oleoyl-CoA acyltransferase 1 (LOA1, YPR139C, Q06508); Mitochondrial distribution and morphology protein 12 (MDM12, YOL009C, Q92328)

Metabolites:
Coenzyme A; Glycerol 3-phosphate; Pyrophosphate; LPA(16:0/0:0); Cytidine triphosphate; Palmityl-CoA; Dihydroxyacetone phosphate; Cytidine monophosphate; NADPH; NADP; hexadec-2-enoyl-CoA; palmitoyl-CoA; hydron; water; phosphate; PA(16:0/16:1(9Z)); CL(12:0/14:1(11Z)/15:1(11Z)/25:0); 1-MLCL(0:0/16:0/16:0/16:0); 2-MLCL(16:0/16:0/16:0/0:0); CDP-DG(12:0/14:1(11Z)); CDP-DG(15:1(11Z)/25:0); PA(12:0/14:1(11Z)); PGP(16:0/16:0); PG(16:0/16:0); Glycerone phosphate